AGORA2 Lactobacillus paracasei M36: Vitamin A metabolism
Organism: Lactobacillus paracasei M36
4 reactions and 8 genes.
Reactions are grouped by the subsystem they have in other AGORA2 strains.

1. Retinol Dehydrogenase (All-Trans) (RDH1), EC 1.1.1.1, 1.1.1.105
   Nicotinamide adenine dinucleotide + All-trans-Retinol <=> proton + Nicotinamide adenine dinucleotide - reduced + All-trans-Retinal  (cytoplasm)
   Genes: LCAM36_RS03205 or WP_003569211.1 or LCAM36_RS10130 or LCAM36_RS00985

2. Retinol Isomerase (11-Cis) (RETI1), EC 5.2.1.7
   All-trans-Retinol <=> 11-cis-retinol  (cytoplasm)
   Genes: WP_003579880.1 or WP_003564269.1

3. Long-Chain-Alcohol O-Fatty-Acyltransferase (HMR_6671), EC 2.3.1.75, 2.3.1.76, 2.3.1.135
   Palmitoyl-CoA (n-C16:0CoA) + 11-cis-retinol <=> 11-Cis-Retinyl-Palmitate + Coenzyme A  (cytoplasm)
   Genes: WP_003587532.1 or LCAM36_RS09040

4. Acyl-CoA:retinol O-acyltransferase (RTNLAT)
   Acyl coenzyme A + All-trans-Retinol <=> Retinyl Ester + Coenzyme A + proton  (cytoplasm)
   Genes: LCAM36_RS09040 or WP_003587532.1

Genes: WP_003587532.1, LCAM36_RS09040, LCAM36_RS03205, WP_003569211.1, LCAM36_RS10130, LCAM36_RS00985, WP_003579880.1, WP_003564269.1